One subsystem of Path2Models BMID000000140458, a genome-scale metabolic model of Pseudomonas putida S16: 32 reactions and 52 genes.
The model assigns no subsystems; reactions are grouped by the KEGG pathway of their KEGG reaction, so a group may be only a fragment of its pathway. Arrows are two-way because the pipeline did not curate directions.

1. Phosphoenolpyruvate:D-erythrose-4-phosphate C-(1-carboxyvinyl)transferase (phosphate hydrolysing, 2-carboxy-2-oxoethyl-forming), EC 2.5.1.54, 4.1.2.15
   H2O + D-erythrose 4-phosphate(2-) + phosphoenolpyruvate <=> 7-phospho-2-dehydro-3-deoxy-D-arabino-heptonate + phosphate  (intracellular)
   Genes: PPS_1503 or PPS_1906 or PPS_2636 or MetaCyc_GH0R_1489_MONOMER or MetaCyc_GH0R_1886_MONOMER or MetaCyc_GH0R_2602_MONOMER

2. 2-Dehydro-3-deoxy-D-arabino-heptonate 7-phosphate phosphate-lyase (cyclyzing), EC 4.2.3.4, 4.6.1.3
   (-)-3-dehydroquinate + phosphate <=> 7-phospho-2-dehydro-3-deoxy-D-arabino-heptonate  (intracellular)
   Genes: PPS_4923 or MetaCyc_GH0R_4861_MONOMER

3. L-serine hydro-lyase (adding indole; L-tryptophan-forming), EC 4.2.1.122, 4.2.1.20
   H2O + L-tryptophan zwitterion <=> indole + L-serine  (intracellular)
   Genes: PPS_0045 or PPS_0044 or MetaCyc_GH0R_45_MONOMER

4. (1S,2R)-1-C-(indol-3-yl)glycerol 3-phosphate D-glyceraldehyde-3-phosphate-lyase, EC 4.1.2.8, 4.2.1.20
   indole + D-glyceraldehyde 3-phosphate <=> (1S,2R)-1-C-(indol-3-yl)glycerol 3-phosphate(2-)  (intracellular)
   Genes: PPS_0044 or MetaCyc_GH0R_44_MONOMER

5. L-serine hydro-lyase [adding 1-C-(indol-3-yl)glycerol 3-phosphate; L-tryptophan and glyceraldehyde-3-phosphate-forming], EC 4.2.1.20
   H2O + D-glyceraldehyde 3-phosphate + L-tryptophan zwitterion <=> L-serine + (1S,2R)-1-C-(indol-3-yl)glycerol 3-phosphate(2-)  (intracellular)
   Genes: PPS_0044 or PPS_0045 or MetaCyc_GH0R_45_MONOMER

6. 1-(2-Carboxyphenylamino)-1-deoxy-D-ribulose-5-phosphate carboxy-lyase(cyclizing), EC 4.1.1.48
   H(+) + 1-(2-carboxylatophenylamino)-1-deoxy-D-ribulose 5-phosphate(3-) <=> CO(2) + H2O + (1S,2R)-1-C-(indol-3-yl)glycerol 3-phosphate(2-)  (intracellular)
   Genes: PPS_0418 or MetaCyc_GH0R_414_MONOMER

7. prephenate hydro-lyase (decarboxylating; phenylpyruvate-forming), EC 1.3.1.12, 4.2.1.51, 4.2.1.91
   H(+) + prephenate <=> CO(2) + H2O + keto-phenylpyruvate  (intracellular)
   Genes: PPS_1410

8. L-arogenate hydro-lyase (decarboxylating; L-phenylalanine-forming), EC 4.2.1.51, 4.2.1.91
   H(+) + L-arogenate(1-) <=> CO(2) + H2O + L-phenylalanine  (intracellular)
   Genes: PPS_1410

9. L-Phenylalanine:2-oxoglutarate aminotransferase, EC 2.6.1.1, 2.6.1.24, 2.6.1.42, 2.6.1.5, 2.6.1.57, 2.6.1.58, 2.6.1.60, 2.6.1.7, 2.6.1.9
   2-oxoglutarate + L-phenylalanine <=> keto-phenylpyruvate + L-glutamate  (intracellular)
   Genes: PPS_1561 or PPS_3083 or PPS_0995

10. L-tyrosine:2-oxoglutarate aminotransferase, EC 2.6.1.1, 2.6.1.5, 2.6.1.57, 2.6.1.9
   2-oxoglutarate + L-tyrosine zwitterion <=> 3-(4-hydroxyphenyl)pyruvate + L-glutamate  (intracellular)
   Genes: PPS_0995 or PPS_1561 or PPS_3083 or MetaCyc_GH0R_1547_MONOMER or MetaCyc_GH0R_3043_MONOMER

11. L-Tyrosine:oxygen oxidoreductase (deaminating), EC 1.4.3.2
   H(+) + H2O + dioxygen + L-tyrosine zwitterion <=> H(+) + NH4(+) + 3-(4-hydroxyphenyl)pyruvate + hydrogen peroxide  (intracellular)
   Genes: PPS_0995 or PPS_1561 or PPS_3083

12. L-tyrosine:pyruvate aminotransferase, EC 2.6.1.58
   pyruvate + L-tyrosine zwitterion <=> 3-(4-hydroxyphenyl)pyruvate + L-alanine zwitterion  (intracellular)
   Genes: PPS_0995 or PPS_1561 or PPS_3083

13. L-phenylalanine:pyruvate aminotransferase, EC 2.6.1.58
   pyruvate + L-phenylalanine <=> keto-phenylpyruvate + L-alanine zwitterion  (intracellular)
   Genes: PPS_0995 or PPS_1561 or PPS_3083

14. L-phenylalanine:NAD+ oxidoreductase (deaminating), EC 1.4.1.20, 1.4.1.9
   H2O + NAD(+) + L-phenylalanine <=> H(+) + NADH(2-) + NH4(+) + keto-phenylpyruvate  (intracellular)
   Genes: PPS_0995 or PPS_1561 or PPS_3083

15. shikimate:NAD+ 3-oxidoreductase, EC 1.1.1.-, 1.1.1.25, 1.1.1.282
   H(+) + NADH(2-) + 3-Dehydroshikimate <=> shikimate + NAD(+)  (intracellular)
   Genes: PPS_0037 or PPS_1993 or PPS_2151 or PPS_2240 or PPS_3064 or PPS_3238

16. ATP:shikimate 3-phosphotransferase, EC 2.7.1.71
   H(+) + 3-phosphoshikimate + ADP <=> ATP + shikimate  (intracellular)
   Genes: PPS_4924 or MetaCyc_GH0R_4862_MONOMER

17. Shikimate:NADP+ 3-oxidoreductase, EC 1.1.1.25, 1.1.1.282
   H(+) + NADPH + 3-Dehydroshikimate <=> NADP(+) + shikimate  (intracellular)
   Genes: PPS_0037 or PPS_1993 or PPS_2151 or PPS_2240 or PPS_3238 or PPS_3064 or MetaCyc_GH0R_1971_MONOMER or MetaCyc_GH0R_37_MONOMER or MetaCyc_GH0R_3196_MONOMER

18. Shikimate:pyrroloquinoline-quinone 3-oxidoreductase, EC 1.1.5.8, 1.1.99.25
   3-Dehydroshikimate + pyrroloquinoline quinol(3-) <=> pyrroloquinoline quinone + shikimate  (intracellular)
   Genes: PPS_3064 or PPS_0037 or PPS_1993 or PPS_2151 or PPS_2240 or PPS_3238

19. Quinate:pyrroloquinoline-quinone 3-oxidoreductase, EC 1.1.5.8, 1.1.99.25
   (-)-quinate + pyrroloquinoline quinone <=> (-)-3-dehydroquinate + pyrroloquinoline quinol(3-)  (intracellular)
   Genes: PPS_3064

20. 3-Dehydroquinate hydro-lyase, EC 4.2.1.10
   H2O + 3-Dehydroshikimate <=> (-)-3-dehydroquinate  (intracellular)
   Genes: PPS_0557 or PPS_1994 or MetaCyc_GH0R_553_MONOMER or MetaCyc_GH0R_1972_MONOMER

21. chorismate pyruvate-lyase (amino-accepting; anthranilate-forming), EC 4.1.3.27
   H(+) + anthranilate + H2O + pyruvate <=> NH4(+) + chorismate(2-)  (intracellular)
   Genes: PPS_0413 or PPS_0416

22. 5-O-(1-Carboxyvinyl)-3-phosphoshikimate phosphate-lyase (chorismate-forming), EC 4.2.3.5
   chorismate(2-) + phosphate <=> 5-O-(1-carboxylatovinyl)-3-phosphonatoshikimate  (intracellular)
   Genes: PPS_1471 or MetaCyc_GH0R_1457_MONOMER

23. Phosphoenolpyruvate:3-phosphoshikimate 5-O-(1-carboxyvinyl)-transferase, EC 2.5.1.19
   3-phosphoshikimate + phosphoenolpyruvate <=> 5-O-(1-carboxylatovinyl)-3-phosphonatoshikimate + phosphate  (intracellular)
   Genes: MetaCyc_GH0R_1397_MONOMER

24. Chorismate pyruvate-lyase (amino-accepting), EC 4.1.3.27
   H(+) + anthranilate + pyruvate + L-glutamate <=> chorismate(2-) + L-glutamine zwitterion  (intracellular)
   Genes: PPS_0413 or PPS_0416 or MetaCyc_GH0R_409_MONOMER or MetaCyc_GH0R_5103_MONOMER

25. Chorismate pyruvatemutase, EC 5.4.99.5
   chorismate(2-) <=> prephenate  (intracellular)
   Genes: PPS_1410 or MetaCyc_GH0R_1396_MONOMER or MetaCyc_GH0R_1719_MONOMER or MetaCyc_GH0R_4832_MONOMER

26. L-arogenate:2-oxoglutarate aminotransferase, EC 2.6.1.57, 2.6.1.78
   oxaloacetate + L-arogenate(1-) <=> L-aspartate(1-) + prephenate  (intracellular)
   Genes: PPS_1561 or PPS_3083

27. L-arogenate:2-oxoglutarate aminotransferase, EC 2.6.1.79
   2-oxoglutarate + L-arogenate(1-) <=> prephenate + L-glutamate  (intracellular)
   Genes: PPS_1561 or PPS_3083

28. L-Phenylalanine:oxygen oxidoreductase (deaminating), EC 1.4.3.2
   H2O + dioxygen + L-phenylalanine <=> NH4(+) + keto-phenylpyruvate + hydrogen peroxide  (intracellular)
   Genes: PPS_0995 or PPS_1561 or PPS_3083

29. L-Phenylalanine,tetrahydrobiopterin:oxygen oxidoreductase (4-hydroxylating), EC 1.14.16.1
   5,6,7,8-tetrahydrobiopterin + dioxygen + L-phenylalanine <=> H2O + D-erythro-7,8-dihydrobiopterin + L-tyrosine zwitterion  (intracellular)
   Genes: PPS_3835

30. N-(5-Phospho-D-ribosyl)anthranilate:pyrophosphate phosphoribosyl-transferase, EC 2.4.2.18
   anthranilate + 5-phosphoribosyl diphosphate <=> diphosphate(3-) + N-(5-phosphonato-beta-D-ribosyl)anthranilate  (intracellular)
   Genes: PPS_0417 or MetaCyc_GH0R_412_MONOMER or MetaCyc_GH0R_413_MONOMER

31. N-(5-Phospho-beta-D-ribosyl)anthranilate ketol-isomerase, EC 5.3.1.24
   N-(5-phosphonato-beta-D-ribosyl)anthranilate <=> 1-(2-carboxylatophenylamino)-1-deoxy-D-ribulose 5-phosphate(3-)  (intracellular)
   Genes: PPS_1582 or MetaCyc_GH0R_1568_MONOMER

32. 2-oxopropanal:D-fructose 1,6-bisphosphate glycerone-phosphotransferase, EC 2.2.1.11
   methylglyoxal + D-fructofuranose 1,6-bisphosphate(4-) <=> 1-deoxy-D-threo-hexo-2,5-diulose 6-phosphate + D-glyceraldehyde 3-phosphate  (intracellular)
   Genes: MetaCyc_GH0R_4744_MONOMER

Genes: PPS_0044, PPS_0045, MetaCyc_GH0R_45_MONOMER, PPS_0995, PPS_1561, PPS_3083, MetaCyc_GH0R_1547_MONOMER, MetaCyc_GH0R_3043_MONOMER, PPS_3835, PPS_1503, PPS_1906, PPS_2636, MetaCyc_GH0R_1489_MONOMER, MetaCyc_GH0R_1886_MONOMER, MetaCyc_GH0R_2602_MONOMER, PPS_1471, MetaCyc_GH0R_1457_MONOMER, MetaCyc_GH0R_44_MONOMER, PPS_0418, MetaCyc_GH0R_414_MONOMER, PPS_1582, MetaCyc_GH0R_1568_MONOMER, PPS_0417, MetaCyc_GH0R_412_MONOMER, MetaCyc_GH0R_413_MONOMER, PPS_0413, PPS_0416, MetaCyc_GH0R_409_MONOMER, MetaCyc_GH0R_5103_MONOMER, PPS_1410, MetaCyc_GH0R_1396_MONOMER, MetaCyc_GH0R_1719_MONOMER, MetaCyc_GH0R_4832_MONOMER, PPS_4924, MetaCyc_GH0R_4862_MONOMER, PPS_0037, PPS_1993, PPS_2151, PPS_2240, PPS_3238, PPS_3064, MetaCyc_GH0R_1971_MONOMER, MetaCyc_GH0R_37_MONOMER, MetaCyc_GH0R_3196_MONOMER, PPS_0557, PPS_1994, MetaCyc_GH0R_553_MONOMER, MetaCyc_GH0R_1972_MONOMER, PPS_4923, MetaCyc_GH0R_4861_MONOMER, MetaCyc_GH0R_4744_MONOMER, MetaCyc_GH0R_1397_MONOMER

Subsystem: Phenylalanine, tyrosine and tryptophan biosynthesis